One subsystem of AGORA2 Escherichia coli KTE68, a genome-scale metabolic model of Escherichia coli KTE68, version 2.01: 3 reactions and 1 gene.

- 3-Fluorocyclohexadiene-cis,cis-1,2-diol-1-carboxylate + Nicotinamide adenine dinucleotide → 3-Fluorocatechol + Carbon dioxide + Nicotinamide adenine dinucleotide - reduced in the cytosol. 3-fluorocyclohexadiene-cis,cis-1,2-diol-1-carboxylate:NAD+oxidoreductase (decarboxylating), encoded by WP_000347633.1.
- 4-Fluorocyclohexadiene-cis,cis-1,2-diol-1-carboxylate + Nicotinamide adenine dinucleotide ⇌ 4-Fluorocatechol + Carbon dioxide + Nicotinamide adenine dinucleotide - reduced in the cytosol. 4-fluorocyclohexadiene-cis,cis-1,2-diol-1-carboxylate:NAD+oxidoreductase (decarboxylating), encoded by WP_000347633.1.
- 5-Fluorocyclohexadiene-cis,cis-1,2-diol-1-carboxylate + Nicotinamide adenine dinucleotide ⇌ 4-Fluorocatechol + Carbon dioxide + Nicotinamide adenine dinucleotide - reduced in the cytosol. 5-Fluorocyclohexadiene-cis,cis-1,2-diol-1-carboxylate:NAD+oxidoreductase (decarboxylating), encoded by WP_000347633.1.

Subsystem: Fluorobenzoate degradation